A KEGG organism pathway
Organism: Desulfomicrobium baculatum (Prokaryotes > Bacteria > Thermodesulfobacteriota > Desulfomicrobium)
Derived from the reference map by orthology, which does not show that the pathway is active here.

Reaction sequence 1
(1) Sulfate => Adenylyl sulfate. ATP + Sulfate <=> Diphosphate + Adenylyl sulfate (R00529, EC 2.7.7.4). Catalysed by sulfate adenylyltransferase: Dbac_3196.
(2) Adenylyl sulfate => Sulfite. AMP + Sulfite + FAD <=> Adenylyl sulfate + FADH2 (R08553, EC 1.8.99.2). Catalysed by adenylylsulfate reductase, subunit A: Dbac_3198; adenylylsulfate reductase, subunit B: Dbac_3197.
(3) Sulfite => Protein-trisulfide. Protein-trisulfide + NAD+ + 3 H2O <=> Protein dithiol + Sulfite + NADH + H+ (R00861, EC 1.8.1.22). Catalysed by dissimilatory sulfite reductase alpha subunit: Dbac_0279; dissimilatory sulfite reductase beta subunit: Dbac_0280.
(4) Protein-trisulfide => Hydrogen sulfide. Hydrogen sulfide + Protein dithiol + 2 p-Benzoquinone <=> Protein-trisulfide + 2 Hydroquinone (R13227, EC 1.8.5.10). Catalysed by [DsrC]-trisulfide reductase subunit M: Dbac_0270; [DsrC]-trisulfide reductase subunit K: Dbac_0271; [DsrC]-trisulfide reductase subunit J: Dbac_0272; [DsrC]-trisulfide reductase subunit O: Dbac_0273; [DsrC]-trisulfide reductase subunit P: Dbac_0274.

Further reactions
* 3'-Phosphoadenylyl sulfate => Sulfite. Thioredoxin + 3'-Phosphoadenylyl sulfate <=> Thioredoxin disulfide + Sulfite + Adenosine 3',5'-bisphosphate (R02021, EC 1.8.4.8). Catalysed by phosphoadenosine phosphosulfate reductase: Dbac_0931.
* Thiosulfate => Sulfate. Thiosulfate + 5 H2O + 8 Ferricytochrome c <=> 2 Sulfate + 8 Ferrocytochrome c + 10 H+ (R10151). Catalysed by S-sulfosulfanyl-L-cysteine sulfohydrolase: Dbac_1173.
* Hydrogen sulfide => L-Cysteine. O-Acetyl-L-serine + Hydrogen sulfide <=> L-Cysteine + Acetate (R00897, EC 2.5.1.47). Catalysed by cysteine synthase: Dbac_1638.
* Links Sulfur and Sulfite + Hydrogen sulfide. 4 Sulfur + 4 H2O + Oxygen <=> 2 Hydrogen sulfide + 2 Sulfite (R07365, EC 1.13.11.55). Catalysed by sulfur oxygenase/reductase: Dbac_1171.

This pathway is Sulfur cycle - Desulfomicrobium baculatum.
KEGG pathway dba01320
Class: Pathway map

Modules complete in this genome
* Cysteine biosynthesis, serine => cysteine (M00021)
* Dissimilatory sulfate reduction, sulfate => H2S (M00596)
